NT5040 (franciscozorrilla/melanie_screen_GEMs): Glycine and Serine Metabolism
Organism: an organism or community that the file does not name
12 reactions and 6 genes.
The model file names no subsystems; reactions are grouped by the subsystem or pathway that their identifiers have in BiGG, VMH, KEGG or MetaCyc, so a group may be only a fragment of its pathway.

1. Alanine glyoxylate aminotransferase  irreversible (AGTi), EC 2.6.1.44
   L-Alanine + Glyoxylate ⇌ Glycine + Pyruvate  (cytosol)

2. Glycine hydroxymethyltransferase, reversible (GHMT2r), EC 2.1.2.1
   L-Serine + 5,6,7,8-Tetrahydrofolate ⇌ Glycine + H2O + 5,10-Methylenetetrahydrofolate  (cytosol)
   Genes: NZ_DS499516_1_204

3. Glycine C-acetyltransferase (GLYAT), EC 2.3.1.37
   Acetyl-CoA + Glycine ⇌ L-2-Amino-3-oxobutanoate + CoA  (cytosol)

4. D-serine dehydrogenase (DSERDHr)
   NADP+ + D-Serine ⇌ 2-Aminomalonate semialdehyde + H+ + NADPH  (cytosol)

5. L-serine dehydrogenase (LSERDHr), EC 1.1.1.276
   NADP+ + L-Serine ⇌ 2-Aminomalonate semialdehyde + H+ + NADPH  (cytosol)
   Genes: NZ_DS499516_1_297

6. Glycerate kinase (GLYCK2), EC 2.7.1.31
   ATP + (R)-Glycerate → D-Glycerate 2-phosphate + ADP + H+  (cytosol)

7. Phosphoglycerate dehydrogenase (PGCD), EC 1.1.1.95
   3-Phospho-D-glycerate + NAD+ → 3-Phosphohydroxypyruvate + H+ + NADH  (cytosol)
   Genes: NZ_DS499542_1_2

8. Phosphoserine transaminase (PSERT), EC 2.6.1.52
   3-Phosphohydroxypyruvate + L-Glutamate → 2-Oxoglutarate + O-Phospho-L-serine  (cytosol)
   Genes: NZ_DS499542_1_1

9. Phosphoserine phosphatase (L-serine) (PSP_L), EC 3.1.3.3
   H2O + O-Phospho-L-serine → Phosphate + L-Serine  (cytosol)
   Genes: NZ_DS499516_1_65

10. L-serine deaminase (SERD_L), EC 4.3.1.19
   L-Serine → Ammonium + Pyruvate  (cytosol)
   Genes: NZ_DS499536_1_2

11. Sarcosine oxidase (SARCOX), EC 1.5.3.1
   H2O + O2 + Sarcosine → Formaldehyde + Glycine + Hydrogen peroxide  (cytosol)

12. L-threonine dehydrogenase (THRD), EC 1.1.1.103
   NAD+ + L-Threonine → L-2-Amino-3-oxobutanoate + H+ + NADH  (cytosol)